Reactions with no subsystem in an organism or community that the file does not name (part 3 of 9)
Subsystem of pairedModel_Lacto_Akker (LikeScience/finding-community-objective-functions), a genome-scale metabolic model of an organism or community that the file does not name. It holds 2520 reactions.

537. FASm280:L_plantarum
   3 h_c:L_plantarum + 2 nadph_c:L_plantarum + mmcoa__S_c:L_plantarum + tmhexc_c:L_plantarum -> h2o_c:L_plantarum + coa_c:L_plantarum + 2 nadp_c:L_plantarum + co2_c:L_plantarum + tamocta_c:L_plantarum

538. CBPS:L_plantarum
   2 atp_c:L_plantarum + h2o_c:L_plantarum + hco3_c:L_plantarum + gln__L_c:L_plantarum -> 2 adp_c:L_plantarum + glu__L_c:L_plantarum + pi_c:L_plantarum + 2 h_c:L_plantarum + cbp_c:L_plantarum

539. ASPCT:L_plantarum
   asp__L_c:L_plantarum + cbp_c:L_plantarum -> pi_c:L_plantarum + h_c:L_plantarum + cbasp_c:L_plantarum

540. FLDR:L_plantarum
   h_c:L_plantarum + nadph_c:L_plantarum + fldox_c:L_plantarum -> nadp_c:L_plantarum + fldrd_c:L_plantarum

541. RNTR1c:L_plantarum
   atp_c:L_plantarum + fldrd_c:L_plantarum -> h2o_c:L_plantarum + datp_c:L_plantarum + fldox_c:L_plantarum

542. NADK2:L_plantarum
   nad_c:L_plantarum + datp_c:L_plantarum -> h_c:L_plantarum + nadp_c:L_plantarum + dadp_c:L_plantarum

543. FOMETRi:L_plantarum
   h_c:L_plantarum + 5fthf_c:L_plantarum -> h2o_c:L_plantarum + methf_c:L_plantarum

544. CD2abc1:L_plantarum
   atp_c:L_plantarum + h2o_c:L_plantarum + cd2_c:L_plantarum -> adp_c:L_plantarum + pi_c:L_plantarum + h_c:L_plantarum + cd2_e:L_plantarum

545. CD2tex:L_plantarum
   cd2_e:L_plantarum <-> cd2_p:L_plantarum

546. CD2tpp:L_plantarum
   cd2_p:L_plantarum -> cd2_c:L_plantarum

547. CD2abcpp:L_plantarum
   atp_c:L_plantarum + h2o_c:L_plantarum + cd2_c:L_plantarum -> adp_c:L_plantarum + pi_c:L_plantarum + h_c:L_plantarum + cd2_p:L_plantarum

548. FUMt2r:L_plantarum
   h_e:L_plantarum + fum_e:L_plantarum <-> h_c:L_plantarum + fum_c:L_plantarum

549. FUM:L_plantarum
   h2o_c:L_plantarum + fum_c:L_plantarum <-> mal__L_c:L_plantarum

550. MALt2r:L_plantarum
   h_e:L_plantarum + mal__L_e:L_plantarum <-> h_c:L_plantarum + mal__L_c:L_plantarum

551. GLCURt2rpp:L_plantarum
   h_p:L_plantarum + glcur_p:L_plantarum <-> h_c:L_plantarum + glcur_c:L_plantarum

552. GLGC:L_plantarum
   atp_c:L_plantarum + h_c:L_plantarum + g1p_c:L_plantarum -> ppi_c:L_plantarum + adpglc_c:L_plantarum

553. GLCS1:L_plantarum
   adpglc_c:L_plantarum -> adp_c:L_plantarum + h_c:L_plantarum + glycogen_c:L_plantarum

554. GLBRAN2:L_plantarum
   glycogen_c:L_plantarum -> bglycogen_c:L_plantarum

555. GLYBt2r:L_plantarum
   h_e:L_plantarum + glyb_e:L_plantarum <-> h_c:L_plantarum + glyb_c:L_plantarum

556. GLYt2r:L_plantarum
   h_e:L_plantarum + gly_e:L_plantarum <-> h_c:L_plantarum + gly_c:L_plantarum

557. SPT_syn:L_plantarum
   ser__L_c:L_plantarum + glx_c:L_plantarum <-> gly_c:L_plantarum + hpyr_c:L_plantarum

558. HPYRRy:L_plantarum
   h_c:L_plantarum + nadph_c:L_plantarum + hpyr_c:L_plantarum -> nadp_c:L_plantarum + glyc__R_c:L_plantarum

559. GTPHs:L_plantarum
   h2o_c:L_plantarum + h_c:L_plantarum + gtp_c:L_plantarum -> nh4_c:L_plantarum + xtp_c:L_plantarum

560. NH4t:L_plantarum
   nh4_e:L_plantarum <-> nh4_c:L_plantarum

561. NH4tpp:L_plantarum
   nh4_p:L_plantarum <-> nh4_c:L_plantarum

562. PABB:L_plantarum
   nh4_c:L_plantarum + chor_c:L_plantarum -> h2o_c:L_plantarum + 4adcho_c:L_plantarum

563. ADCL:L_plantarum
   4adcho_c:L_plantarum -> h_c:L_plantarum + pyr_c:L_plantarum + 4abz_c:L_plantarum

564. ABZtex:L_plantarum
   4abz_e:L_plantarum <-> 4abz_c:L_plantarum

565. DHPS:L_plantarum
   4abz_c:L_plantarum + 2ahhmp_c:L_plantarum -> h2o_c:L_plantarum + dhpt_c:L_plantarum

566. CHLabc:L_plantarum
   atp_c:L_plantarum + h2o_c:L_plantarum + chol_e:L_plantarum -> adp_c:L_plantarum + pi_c:L_plantarum + h_c:L_plantarum + chol_c:L_plantarum

567. HCINNMt2r:L_plantarum
   h_e:L_plantarum + 3hcinnm_e:L_plantarum <-> h_c:L_plantarum + 3hcinnm_c:L_plantarum

568. HISt2r:L_plantarum
   h_e:L_plantarum + his__L_e:L_plantarum <-> h_c:L_plantarum + his__L_c:L_plantarum

569. HISt2rpp:L_plantarum
   h_p:L_plantarum + his__L_p:L_plantarum <-> h_c:L_plantarum + his__L_c:L_plantarum

570. HMGCOARi:L_plantarum
   2 h_c:L_plantarum + 2 nadph_c:L_plantarum + hmgcoa_c:L_plantarum -> coa_c:L_plantarum + 2 nadp_c:L_plantarum + mev__R_c:L_plantarum

571. MEVK1:L_plantarum
   atp_c:L_plantarum + mev__R_c:L_plantarum -> adp_c:L_plantarum + h_c:L_plantarum + 5pmev_c:L_plantarum

572. PMEVK:L_plantarum
   atp_c:L_plantarum + 5pmev_c:L_plantarum -> adp_c:L_plantarum + 5dpmev_c:L_plantarum

573. DPMVD:L_plantarum
   atp_c:L_plantarum + 5dpmev_c:L_plantarum -> adp_c:L_plantarum + pi_c:L_plantarum + co2_c:L_plantarum + ipdp_c:L_plantarum

574. IPDDI:L_plantarum
   ipdp_c:L_plantarum <-> dmpp_c:L_plantarum

575. OCTDPS:L_plantarum
   frdp_c:L_plantarum + 5 ipdp_c:L_plantarum -> 5 ppi_c:L_plantarum + octdp_c:L_plantarum

576. DHNAOT:L_plantarum
   dhna_c:L_plantarum + octdp_c:L_plantarum -> h_c:L_plantarum + ppi_c:L_plantarum + co2_c:L_plantarum + 2dmmq8_c:L_plantarum

577. HQNt6:L_plantarum
   h_e:L_plantarum + hqn_e:L_plantarum <-> h_c:L_plantarum + hqn_c:L_plantarum

578. I2FE2ST:L_plantarum
   4 h_c:L_plantarum + iscu_2fe2s_c:L_plantarum -> 2fe2s_c:L_plantarum + iscu_c:L_plantarum

579. I4FE4ST:L_plantarum
   4 h_c:L_plantarum + iscu_4fe4s_c:L_plantarum -> 4fe4s_c:L_plantarum + iscu_c:L_plantarum

580. IGPS:L_plantarum
   h_c:L_plantarum + 2cpr5p_c:L_plantarum -> h2o_c:L_plantarum + co2_c:L_plantarum + 3ig3p_c:L_plantarum

581. TRPS1:L_plantarum
   ser__L_c:L_plantarum + 3ig3p_c:L_plantarum -> h2o_c:L_plantarum + g3p_c:L_plantarum + trp__L_c:L_plantarum

582. TALA:L_plantarum
   g3p_c:L_plantarum + s7p_c:L_plantarum <-> f6p_c:L_plantarum + e4p_c:L_plantarum

583. DDPA:L_plantarum
   h2o_c:L_plantarum + pep_c:L_plantarum + e4p_c:L_plantarum -> pi_c:L_plantarum + 2dda7p_c:L_plantarum

584. DHQS:L_plantarum
   2dda7p_c:L_plantarum -> pi_c:L_plantarum + 3dhq_c:L_plantarum

585. DHQTi:L_plantarum
   3dhq_c:L_plantarum -> h2o_c:L_plantarum + 3dhsk_c:L_plantarum

586. CHOLSabc_1:L_plantarum
   atp_c:L_plantarum + h2o_c:L_plantarum + chols_e:L_plantarum -> adp_c:L_plantarum + pi_c:L_plantarum + h_c:L_plantarum + chols_c:L_plantarum

587. CHOLSH:L_plantarum
   h2o_c:L_plantarum + chols_c:L_plantarum -> h_c:L_plantarum + so4_c:L_plantarum + chol_c:L_plantarum

588. ILEt2r:L_plantarum
   h_e:L_plantarum + ile__L_e:L_plantarum <-> h_c:L_plantarum + ile__L_c:L_plantarum

589. INSTt2:L_plantarum
   h_e:L_plantarum + inost_e:L_plantarum <-> h_c:L_plantarum + inost_c:L_plantarum

590. LCTSt:L_plantarum
   h_e:L_plantarum + lcts_e:L_plantarum <-> h_c:L_plantarum + lcts_c:L_plantarum

591. LEUt2r:L_plantarum
   h_e:L_plantarum + leu__L_e:L_plantarum <-> h_c:L_plantarum + leu__L_c:L_plantarum

592. MACPD:L_plantarum
   h_c:L_plantarum + malACP_c:L_plantarum -> co2_c:L_plantarum + acACP_c:L_plantarum

593. MDH:L_plantarum
   nad_c:L_plantarum + mal__L_c:L_plantarum <-> h_c:L_plantarum + nadh_c:L_plantarum + oaa_c:L_plantarum

594. MTHFR3:L_plantarum
   2 h_c:L_plantarum + nadph_c:L_plantarum + mlthf_c:L_plantarum -> nadp_c:L_plantarum + 5mthf_c:L_plantarum

595. METS:L_plantarum
   5mthf_c:L_plantarum + hcys__L_c:L_plantarum -> h_c:L_plantarum + met__L_c:L_plantarum + thf_c:L_plantarum

596. NADH4:L_plantarum
   h_c:L_plantarum + nadh_c:L_plantarum + mqn7_c:L_plantarum -> nad_c:L_plantarum + mql7_c:L_plantarum

597. ME1:L_plantarum
   nad_c:L_plantarum + mal__L_c:L_plantarum -> nadh_c:L_plantarum + pyr_c:L_plantarum + co2_c:L_plantarum

598. P5CRx:L_plantarum
   2 h_c:L_plantarum + nadh_c:L_plantarum + 1pyr5c_c:L_plantarum -> nad_c:L_plantarum + pro__L_c:L_plantarum

599. NADDP:L_plantarum
   h2o_c:L_plantarum + nad_c:L_plantarum -> 2 h_c:L_plantarum + amp_c:L_plantarum + nmn_c:L_plantarum

600. NADPHQR2:L_plantarum
   h_c:L_plantarum + nadph_c:L_plantarum + q8_c:L_plantarum -> nadp_c:L_plantarum + q8h2_c:L_plantarum

601. NO3R1:L_plantarum
   2 h_c:L_plantarum + q8h2_c:L_plantarum + no3_c:L_plantarum -> h2o_c:L_plantarum + 2 h_e:L_plantarum + q8_c:L_plantarum + no2_c:L_plantarum

602. COabc:L_plantarum
   atp_c:L_plantarum + h2o_c:L_plantarum + cobalt2_e:L_plantarum -> adp_c:L_plantarum + pi_c:L_plantarum + h_c:L_plantarum + cobalt2_c:L_plantarum

603. COBALT2abcpp:L_plantarum
   atp_c:L_plantarum + h2o_c:L_plantarum + cobalt2_c:L_plantarum -> adp_c:L_plantarum + pi_c:L_plantarum + h_c:L_plantarum + cobalt2_p:L_plantarum

604. COBALT2tpp:L_plantarum
   cobalt2_p:L_plantarum -> cobalt2_c:L_plantarum

605. NAPRT:L_plantarum
   h_c:L_plantarum + prpp_c:L_plantarum + nac_c:L_plantarum -> ppi_c:L_plantarum + nicrnt_c:L_plantarum

606. NT5C:L_plantarum
   h2o_c:L_plantarum + nicrnt_c:L_plantarum -> pi_c:L_plantarum + nicrns_c:L_plantarum

607. NICRNS:L_plantarum
   atp_c:L_plantarum + nicrns_c:L_plantarum -> adp_c:L_plantarum + h_c:L_plantarum + nicrnt_c:L_plantarum

608. NMNAT:L_plantarum
   atp_c:L_plantarum + h_c:L_plantarum + nmn_c:L_plantarum -> nad_c:L_plantarum + ppi_c:L_plantarum

609. NADK:L_plantarum
   atp_c:L_plantarum + nad_c:L_plantarum -> adp_c:L_plantarum + h_c:L_plantarum + nadp_c:L_plantarum

610. NO2t2r:L_plantarum
   h_e:L_plantarum + no2_e:L_plantarum <-> h_c:L_plantarum + no2_c:L_plantarum

611. NO3R2:L_plantarum
   2 h_c:L_plantarum + mql8_c:L_plantarum + no3_c:L_plantarum -> h2o_c:L_plantarum + 2 h_e:L_plantarum + mqn8_c:L_plantarum + no2_c:L_plantarum

612. CRNabc:L_plantarum
   atp_c:L_plantarum + h2o_c:L_plantarum + crn_e:L_plantarum -> adp_c:L_plantarum + pi_c:L_plantarum + h_c:L_plantarum + crn_c:L_plantarum

613. OCTNLL:L_plantarum
   atp_c:L_plantarum + h_c:L_plantarum + octa_c:L_plantarum -> amp_c:L_plantarum + ppi_c:L_plantarum + octapb_c:L_plantarum

614. OMPDC:L_plantarum
   h_c:L_plantarum + orot5p_c:L_plantarum -> co2_c:L_plantarum + ump_c:L_plantarum

615. NTD2:L_plantarum
   h2o_c:L_plantarum + ump_c:L_plantarum -> pi_c:L_plantarum + uri_c:L_plantarum

616. PTA2:L_plantarum
   pi_c:L_plantarum + ppcoa_c:L_plantarum -> coa_c:L_plantarum + ppap_c:L_plantarum

617. PUNP7:L_plantarum
   pi_c:L_plantarum + xtsn_c:L_plantarum <-> xan_c:L_plantarum + r1p_c:L_plantarum

618. XANt:L_plantarum
   xan_e:L_plantarum <-> xan_c:L_plantarum

619. XPPT:L_plantarum
   prpp_c:L_plantarum + xan_c:L_plantarum -> ppi_c:L_plantarum + xmp_c:L_plantarum

620. GMPS2:L_plantarum
   atp_c:L_plantarum + h2o_c:L_plantarum + gln__L_c:L_plantarum + xmp_c:L_plantarum -> glu__L_c:L_plantarum + 2 h_c:L_plantarum + amp_c:L_plantarum + ppi_c:L_plantarum + gmp_c:L_plantarum

621. PDIMAS:L_plantarum
   2 h_c:L_plantarum + 2 tamocta_c:L_plantarum + phthiocerol_c:L_plantarum -> 2 h2o_c:L_plantarum + pdima_c:L_plantarum

622. CTPS2:L_plantarum
   atp_c:L_plantarum + h2o_c:L_plantarum + gln__L_c:L_plantarum + utp_c:L_plantarum -> adp_c:L_plantarum + glu__L_c:L_plantarum + pi_c:L_plantarum + 2 h_c:L_plantarum + ctp_c:L_plantarum

623. HMPK2:L_plantarum
   ctp_c:L_plantarum + 4ahmmp_c:L_plantarum -> h_c:L_plantarum + 4ampm_c:L_plantarum + cdp_c:L_plantarum

624. PHTHDLS:L_plantarum
   h_c:L_plantarum + prephth_c:L_plantarum -> co2_c:L_plantarum + phthdl_c:L_plantarum

625. PHTHS:L_plantarum
   nadph_c:L_plantarum + amet_c:L_plantarum + phthdl_c:L_plantarum -> nadp_c:L_plantarum + ahcys_c:L_plantarum + phthiocerol_c:L_plantarum

626. PPNDH:L_plantarum
   h_c:L_plantarum + pphn_c:L_plantarum -> h2o_c:L_plantarum + co2_c:L_plantarum + phpyr_c:L_plantarum

627. CU2abcpp:L_plantarum
   atp_c:L_plantarum + h2o_c:L_plantarum + cu2_c:L_plantarum -> adp_c:L_plantarum + pi_c:L_plantarum + h_c:L_plantarum + cu2_p:L_plantarum

628. CU2tpp:L_plantarum
   cu2_p:L_plantarum -> cu2_c:L_plantarum

629. Cut1:L_plantarum
   atp_c:L_plantarum + h2o_c:L_plantarum + cu2_c:L_plantarum -> adp_c:L_plantarum + pi_c:L_plantarum + h_c:L_plantarum + cu2_e:L_plantarum

630. Cuabc:L_plantarum
   atp_c:L_plantarum + h2o_c:L_plantarum + cu2_e:L_plantarum -> adp_c:L_plantarum + pi_c:L_plantarum + h_c:L_plantarum + cu2_c:L_plantarum

631. PRAMPC_1:L_plantarum
   h2o_c:L_plantarum + h_c:L_plantarum + prbamp_c:L_plantarum -> prfp_c:L_plantarum

632. PRMICI:L_plantarum
   prfp_c:L_plantarum <-> prlp_c:L_plantarum

633. IG3PS:L_plantarum
   gln__L_c:L_plantarum + prlp_c:L_plantarum -> glu__L_c:L_plantarum + h_c:L_plantarum + aicar_c:L_plantarum + eig3p_c:L_plantarum

634. IGPDH:L_plantarum
   eig3p_c:L_plantarum -> h2o_c:L_plantarum + imacp_c:L_plantarum

635. CYSTL:L_plantarum
   h2o_c:L_plantarum + cyst__L_c:L_plantarum -> nh4_c:L_plantarum + pyr_c:L_plantarum + hcys__L_c:L_plantarum

636. HCYSMT:L_plantarum
   amet_c:L_plantarum + hcys__L_c:L_plantarum -> h_c:L_plantarum + ahcys_c:L_plantarum + met__L_c:L_plantarum

637. PROt2r:L_plantarum
   h_e:L_plantarum + pro__L_e:L_plantarum <-> h_c:L_plantarum + pro__L_c:L_plantarum

638. PSD120:L_plantarum
   h_c:L_plantarum + ps120_c:L_plantarum -> pe120_c:L_plantarum + co2_c:L_plantarum

639. PE120abcpp:L_plantarum
   atp_c:L_plantarum + h2o_c:L_plantarum + pe120_c:L_plantarum -> adp_c:L_plantarum + pi_c:L_plantarum + h_c:L_plantarum + pe120_p:L_plantarum

640. PSD140:L_plantarum
   h_c:L_plantarum + ps140_c:L_plantarum -> pe140_c:L_plantarum + co2_c:L_plantarum

641. PE140abcpp:L_plantarum
   atp_c:L_plantarum + h2o_c:L_plantarum + pe140_c:L_plantarum -> adp_c:L_plantarum + pi_c:L_plantarum + h_c:L_plantarum + pe140_p:L_plantarum

642. PSD180:L_plantarum
   h_c:L_plantarum + ps180_c:L_plantarum -> pe180_c:L_plantarum + co2_c:L_plantarum

643. PE180abcpp:L_plantarum
   atp_c:L_plantarum + h2o_c:L_plantarum + pe180_c:L_plantarum -> adp_c:L_plantarum + pi_c:L_plantarum + h_c:L_plantarum + pe180_p:L_plantarum

644. PSD181:L_plantarum
   h_c:L_plantarum + ps181_c:L_plantarum -> pe181_c:L_plantarum + co2_c:L_plantarum

645. PE181abcpp:L_plantarum
   atp_c:L_plantarum + h2o_c:L_plantarum + pe181_c:L_plantarum -> adp_c:L_plantarum + pi_c:L_plantarum + h_c:L_plantarum + pe181_p:L_plantarum

646. QRr:L_plantarum
   h_c:L_plantarum + nadph_c:L_plantarum + q_c:L_plantarum -> nadp_c:L_plantarum + qh2_c:L_plantarum

647. FERIRDe:L_plantarum
   2 fe3_e:L_plantarum + qh2_c:L_plantarum -> 2 h_e:L_plantarum + q_c:L_plantarum + 2 fe2_e:L_plantarum

648. FE2abc:L_plantarum
   atp_c:L_plantarum + h2o_c:L_plantarum + fe2_e:L_plantarum -> adp_c:L_plantarum + pi_c:L_plantarum + h_c:L_plantarum + fe2_c:L_plantarum

649. QUINDH:L_plantarum
   nad_c:L_plantarum + quin_c:L_plantarum <-> 2 h_c:L_plantarum + nadh_c:L_plantarum + 3dhq_c:L_plantarum

650. RBTDG:L_plantarum
   nad_c:L_plantarum + rbt_c:L_plantarum <-> h_c:L_plantarum + nadh_c:L_plantarum + rbl__D_c:L_plantarum

651. RNTR1c2:L_plantarum
   atp_c:L_plantarum + 2 h_c:L_plantarum + 2 flxr_c:L_plantarum -> h2o_c:L_plantarum + datp_c:L_plantarum + 2 flxso_c:L_plantarum

652. DIPEPabc15:L_plantarum
   atp_c:L_plantarum + h2o_c:L_plantarum + cgly_e:L_plantarum -> adp_c:L_plantarum + pi_c:L_plantarum + h_c:L_plantarum + cgly_c:L_plantarum

653. RNTR2c2:L_plantarum
   2 h_c:L_plantarum + gtp_c:L_plantarum + 2 flxr_c:L_plantarum -> h2o_c:L_plantarum + dgtp_c:L_plantarum + 2 flxso_c:L_plantarum

654. NADK3:L_plantarum
   nad_c:L_plantarum + dgtp_c:L_plantarum -> h_c:L_plantarum + nadp_c:L_plantarum + dgdp_c:L_plantarum

655. RNTR3c2:L_plantarum
   2 h_c:L_plantarum + ctp_c:L_plantarum + 2 flxr_c:L_plantarum -> h2o_c:L_plantarum + 2 flxso_c:L_plantarum + dctp_c:L_plantarum

656. NADK4:L_plantarum
   nad_c:L_plantarum + dctp_c:L_plantarum -> h_c:L_plantarum + nadp_c:L_plantarum + dcdp_c:L_plantarum

657. RNTR4c2:L_plantarum
   2 h_c:L_plantarum + 2 flxr_c:L_plantarum + utp_c:L_plantarum -> h2o_c:L_plantarum + 2 flxso_c:L_plantarum + dutp_c:L_plantarum

658. DUTPDP:L_plantarum
   h2o_c:L_plantarum + dutp_c:L_plantarum -> h_c:L_plantarum + ppi_c:L_plantarum + dump_c:L_plantarum

659. SADT:L_plantarum
   atp_c:L_plantarum + h_c:L_plantarum + so4_c:L_plantarum -> ppi_c:L_plantarum + aps_c:L_plantarum

660. ADSK:L_plantarum
   atp_c:L_plantarum + aps_c:L_plantarum -> adp_c:L_plantarum + h_c:L_plantarum + paps_c:L_plantarum

661. SERt2r:L_plantarum
   h_e:L_plantarum + ser__L_e:L_plantarum <-> h_c:L_plantarum + ser__L_c:L_plantarum

662. SERt2rpp:L_plantarum
   h_p:L_plantarum + ser__L_p:L_plantarum <-> h_c:L_plantarum + ser__L_c:L_plantarum

663. SO3R:L_plantarum
   5 h_c:L_plantarum + 3 nadh_c:L_plantarum + so3_c:L_plantarum -> 3 h2o_c:L_plantarum + 3 nad_c:L_plantarum + h2s_c:L_plantarum

664. DNMPPA:L_plantarum
   h2o_c:L_plantarum + dhpmp_c:L_plantarum -> pi_c:L_plantarum + dhnpt_c:L_plantarum

665. DHNPA_1:L_plantarum
   dhnpt_c:L_plantarum -> gcald_c:L_plantarum + 2ahhmp_c:L_plantarum

666. HPPK:L_plantarum
   atp_c:L_plantarum + 2ahhmp_c:L_plantarum -> h_c:L_plantarum + amp_c:L_plantarum + 2ahhmd_c:L_plantarum

667. FOLD3:L_plantarum
   4abz_c:L_plantarum + 2ahhmd_c:L_plantarum -> ppi_c:L_plantarum + dhpt_c:L_plantarum

668. SUCCt2r:L_plantarum
   h_e:L_plantarum + succ_e:L_plantarum <-> h_c:L_plantarum + succ_c:L_plantarum

669. TRDR:L_plantarum
   h_c:L_plantarum + nadph_c:L_plantarum + trdox_c:L_plantarum -> nadp_c:L_plantarum + trdrd_c:L_plantarum

670. METSOXR1:L_plantarum
   trdrd_c:L_plantarum + metsox_S__L_c:L_plantarum -> h2o_c:L_plantarum + met__L_c:L_plantarum + trdox_c:L_plantarum

671. DNTPPA:L_plantarum
   h2o_c:L_plantarum + ahdt_c:L_plantarum -> h_c:L_plantarum + ppi_c:L_plantarum + dhpmp_c:L_plantarum

672. UAPGR:L_plantarum
   h_c:L_plantarum + nadph_c:L_plantarum + uaccg_c:L_plantarum -> nadp_c:L_plantarum + uamr_c:L_plantarum

673. UDCPGT:L_plantarum
   2 h_c:L_plantarum + udpgal_c:L_plantarum + udcpp_c:L_plantarum -> ump_c:L_plantarum + udcpg_c:L_plantarum

674. UDCPRT:L_plantarum
   dtdprmn_c:L_plantarum + udcpg_c:L_plantarum -> h_c:L_plantarum + dtdp_c:L_plantarum + udcpgr_c:L_plantarum

675. URATEt_1:L_plantarum
   h_e:L_plantarum + urate_e:L_plantarum <-> h_c:L_plantarum + urate_c:L_plantarum

676. VALt2r:L_plantarum
   h_e:L_plantarum + val__L_e:L_plantarum <-> h_c:L_plantarum + val__L_c:L_plantarum

677. FACOAE140:L_plantarum
   h2o_c:L_plantarum + tdcoa_c:L_plantarum -> h_c:L_plantarum + coa_c:L_plantarum + ttdca_c:L_plantarum

678. FACOAE141:L_plantarum
   h2o_c:L_plantarum + tdecoa_c:L_plantarum -> h_c:L_plantarum + coa_c:L_plantarum + ttdcea_c:L_plantarum

679. FACOAE180:L_plantarum
   h2o_c:L_plantarum + stcoa_c:L_plantarum -> h_c:L_plantarum + coa_c:L_plantarum + ocdca_c:L_plantarum

680. FE3abc:L_plantarum
   atp_c:L_plantarum + h2o_c:L_plantarum + fe3_e:L_plantarum -> adp_c:L_plantarum + pi_c:L_plantarum + h_c:L_plantarum + fe3_c:L_plantarum

681. FE3abcpp:L_plantarum
   atp_c:L_plantarum + h2o_c:L_plantarum + fe3_p:L_plantarum -> adp_c:L_plantarum + pi_c:L_plantarum + h_c:L_plantarum + fe3_c:L_plantarum

682. FEDCabc:L_plantarum
   atp_c:L_plantarum + h2o_c:L_plantarum + fe3_e:L_plantarum + 2 cit_e:L_plantarum -> adp_c:L_plantarum + pi_c:L_plantarum + h_c:L_plantarum + 2 cit_c:L_plantarum + fe3_c:L_plantarum

683. CITL:L_plantarum
   cit_c:L_plantarum -> ac_c:L_plantarum + oaa_c:L_plantarum

684. FFSD:L_plantarum
   h2o_c:L_plantarum + suc6p_c:L_plantarum -> g6p_c:L_plantarum + fru_c:L_plantarum

685. G3PT:L_plantarum
   h2o_c:L_plantarum + glyc3p_c:L_plantarum -> pi_c:L_plantarum + glyc_c:L_plantarum

686. GALS3:L_plantarum
   h2o_c:L_plantarum + melib_c:L_plantarum -> glc__D_c:L_plantarum + gal_c:L_plantarum

687. GBBTNabc:L_plantarum
   atp_c:L_plantarum + h2o_c:L_plantarum + gbbtn_e:L_plantarum -> adp_c:L_plantarum + pi_c:L_plantarum + h_c:L_plantarum + gbbtn_c:L_plantarum

688. CRNt7:L_plantarum
   crn_e:L_plantarum + gbbtn_c:L_plantarum -> crn_c:L_plantarum + gbbtn_e:L_plantarum

689. GDPTPDP:L_plantarum
   h2o_c:L_plantarum + gdptp_c:L_plantarum -> ppi_c:L_plantarum + gtp_c:L_plantarum

690. CYTDK2:L_plantarum
   gtp_c:L_plantarum + cytd_c:L_plantarum -> h_c:L_plantarum + gdp_c:L_plantarum + cmp_c:L_plantarum

691. GTPCI:L_plantarum
   h2o_c:L_plantarum + gtp_c:L_plantarum -> h_c:L_plantarum + for_c:L_plantarum + ahdt_c:L_plantarum

692. GTPCII:L_plantarum
   3 h2o_c:L_plantarum + gtp_c:L_plantarum -> 2 h_c:L_plantarum + ppi_c:L_plantarum + for_c:L_plantarum + 25dhpp_c:L_plantarum

693. GTPCII2:L_plantarum
   3 h2o_c:L_plantarum + gtp_c:L_plantarum -> 2 h_c:L_plantarum + ppi_c:L_plantarum + for_c:L_plantarum + 25drapp_c:L_plantarum

694. GTPDPK:L_plantarum
   atp_c:L_plantarum + gtp_c:L_plantarum -> h_c:L_plantarum + amp_c:L_plantarum + gdptp_c:L_plantarum

695. HMPK4:L_plantarum
   gtp_c:L_plantarum + 4ahmmp_c:L_plantarum -> h_c:L_plantarum + 4ampm_c:L_plantarum + gdp_c:L_plantarum

696. MEVK3:L_plantarum
   gtp_c:L_plantarum + mev__R_c:L_plantarum -> h_c:L_plantarum + gdp_c:L_plantarum + 5pmev_c:L_plantarum

697. NADK1:L_plantarum
   nad_c:L_plantarum + gtp_c:L_plantarum -> h_c:L_plantarum + nadp_c:L_plantarum + gdp_c:L_plantarum

698. NTP3:L_plantarum
   h2o_c:L_plantarum + gtp_c:L_plantarum -> pi_c:L_plantarum + h_c:L_plantarum + gdp_c:L_plantarum

699. NTPP2:L_plantarum
   h2o_c:L_plantarum + gtp_c:L_plantarum -> h_c:L_plantarum + ppi_c:L_plantarum + gmp_c:L_plantarum

700. RNTR2:L_plantarum
   gtp_c:L_plantarum + trdrd_c:L_plantarum -> h2o_c:L_plantarum + dgtp_c:L_plantarum + trdox_c:L_plantarum

701. NTPP1:L_plantarum
   h2o_c:L_plantarum + dgtp_c:L_plantarum -> h_c:L_plantarum + ppi_c:L_plantarum + dgmp_c:L_plantarum

702. NTD8:L_plantarum
   h2o_c:L_plantarum + dgmp_c:L_plantarum -> pi_c:L_plantarum + dgsn_c:L_plantarum

703. GLNabc:L_plantarum
   atp_c:L_plantarum + h2o_c:L_plantarum + gln__L_e:L_plantarum -> adp_c:L_plantarum + pi_c:L_plantarum + h_c:L_plantarum + gln__L_c:L_plantarum

704. GLUPRT:L_plantarum
   h2o_c:L_plantarum + prpp_c:L_plantarum + gln__L_c:L_plantarum -> glu__L_c:L_plantarum + ppi_c:L_plantarum + pram_c:L_plantarum

705. IG3PS_1:L_plantarum
   gln__L_c:L_plantarum + prlp_c:L_plantarum -> glu__L_c:L_plantarum + 2 h_c:L_plantarum + aicar_c:L_plantarum + eig3p_c:L_plantarum

706. NADS2:L_plantarum
   atp_c:L_plantarum + h2o_c:L_plantarum + gln__L_c:L_plantarum + dnad_c:L_plantarum -> glu__L_c:L_plantarum + h_c:L_plantarum + nad_c:L_plantarum + amp_c:L_plantarum + ppi_c:L_plantarum

707. NADK5:L_plantarum
   nad_c:L_plantarum + dttp_c:L_plantarum -> h_c:L_plantarum + nadp_c:L_plantarum + dtdp_c:L_plantarum

708. NADN:L_plantarum
   h2o_c:L_plantarum + nad_c:L_plantarum -> h_c:L_plantarum + adprib_c:L_plantarum + ncam_c:L_plantarum

709. NNAM:L_plantarum
   h2o_c:L_plantarum + ncam_c:L_plantarum -> nh4_c:L_plantarum + nac_c:L_plantarum

710. SBTD_D2:L_plantarum
   nad_c:L_plantarum + sbt__D_c:L_plantarum -> h_c:L_plantarum + nadh_c:L_plantarum + fru_c:L_plantarum

711. SSALx:L_plantarum
   h2o_c:L_plantarum + nad_c:L_plantarum + sucsal_c:L_plantarum -> 2 h_c:L_plantarum + nadh_c:L_plantarum + succ_c:L_plantarum

712. TARTRt7:L_plantarum
   succ_c:L_plantarum + tartr__L_e:L_plantarum <-> succ_e:L_plantarum + tartr__L_c:L_plantarum

713. EX_succ_e:L_plantarum
   succ_e:L_plantarum <-> succ_e:pool

714. TARTD:L_plantarum
   tartr__L_c:L_plantarum -> h2o_c:L_plantarum + oaa_c:L_plantarum

715. GLUabc:L_plantarum
   atp_c:L_plantarum + h2o_c:L_plantarum + glu__L_e:L_plantarum -> adp_c:L_plantarum + glu__L_c:L_plantarum + pi_c:L_plantarum + h_c:L_plantarum

716. GLYBabc:L_plantarum
   atp_c:L_plantarum + h2o_c:L_plantarum + glyb_e:L_plantarum -> adp_c:L_plantarum + pi_c:L_plantarum + h_c:L_plantarum + glyb_c:L_plantarum

717. GLYC3Pabc:L_plantarum
   atp_c:L_plantarum + h2o_c:L_plantarum + glyc3p_e:L_plantarum -> adp_c:L_plantarum + pi_c:L_plantarum + h_c:L_plantarum + glyc3p_c:L_plantarum

718. G3PAT180:L_plantarum
   ocdcaACP_c:L_plantarum + glyc3p_c:L_plantarum -> ACP_c:L_plantarum + 1odecg3p_c:L_plantarum

719. G3PAT181:L_plantarum
   octeACP_c:L_plantarum + glyc3p_c:L_plantarum -> ACP_c:L_plantarum + 1odec11eg3p_c:L_plantarum

720. G3PD4:L_plantarum
   glyc3p_c:L_plantarum + mqn7_c:L_plantarum -> dhap_c:L_plantarum + mql7_c:L_plantarum

721. G3PD5:L_plantarum
   glyc3p_c:L_plantarum + q8_c:L_plantarum -> dhap_c:L_plantarum + q8h2_c:L_plantarum

722. G3PD6:L_plantarum
   mqn8_c:L_plantarum + glyc3p_c:L_plantarum -> dhap_c:L_plantarum + mql8_c:L_plantarum

723. GPDDA2:L_plantarum
   h2o_c:L_plantarum + g3pe_c:L_plantarum -> h_c:L_plantarum + glyc3p_c:L_plantarum + etha_c:L_plantarum

724. ETHAt:L_plantarum
   etha_e:L_plantarum <-> etha_c:L_plantarum

725. GPDDA4:L_plantarum
   h2o_c:L_plantarum + g3pg_c:L_plantarum -> h_c:L_plantarum + glyc_c:L_plantarum + glyc3p_c:L_plantarum

726. H2Ot:L_plantarum
   h2o_e:L_plantarum <-> h2o_c:L_plantarum

727. H2Otpp:L_plantarum
   h2o_p:L_plantarum <-> h2o_c:L_plantarum

728. HISabcpp:L_plantarum
   atp_c:L_plantarum + h2o_c:L_plantarum + his__L_p:L_plantarum -> adp_c:L_plantarum + pi_c:L_plantarum + h_c:L_plantarum + his__L_c:L_plantarum

729. HISTP:L_plantarum
   h2o_c:L_plantarum + hisp_c:L_plantarum -> pi_c:L_plantarum + histd_c:L_plantarum

730. HKNTDH:L_plantarum
   h2o_c:L_plantarum + hkntd_c:L_plantarum -> h_c:L_plantarum + op4en_c:L_plantarum + fum_c:L_plantarum

731. OP4ENH:L_plantarum
   h2o_c:L_plantarum + op4en_c:L_plantarum -> 4h2opntn_c:L_plantarum

732. HOPNTAL:L_plantarum
   4h2opntn_c:L_plantarum -> pyr_c:L_plantarum + acald_c:L_plantarum

733. PC:L_plantarum
   atp_c:L_plantarum + pyr_c:L_plantarum + hco3_c:L_plantarum -> adp_c:L_plantarum + pi_c:L_plantarum + h_c:L_plantarum + oaa_c:L_plantarum

734. POX:L_plantarum
   h2o_c:L_plantarum + pyr_c:L_plantarum + q8_c:L_plantarum -> co2_c:L_plantarum + ac_c:L_plantarum + q8h2_c:L_plantarum

735. PPS:L_plantarum
   atp_c:L_plantarum + h2o_c:L_plantarum + pyr_c:L_plantarum -> pi_c:L_plantarum + 2 h_c:L_plantarum + amp_c:L_plantarum + pep_c:L_plantarum

736. ACMUMptspp:L_plantarum
   pep_c:L_plantarum + acmum_p:L_plantarum -> pyr_c:L_plantarum + acmum6p_c:L_plantarum

737. ARBTpts:L_plantarum
   pep_c:L_plantarum + arbt_e:L_plantarum -> pyr_c:L_plantarum + arbt6p_c:L_plantarum

738. CELBpts:L_plantarum
   pep_c:L_plantarum + cellb_e:L_plantarum -> pyr_c:L_plantarum + 6pgg_c:L_plantarum

739. CELLBpts_1:L_plantarum
   pep_c:L_plantarum + cellb_e:L_plantarum -> 6pgg_c:L_plantarum + pyr_p:L_plantarum

740. PYRtex:L_plantarum
   pyr_e:L_plantarum <-> pyr_p:L_plantarum

741. FRUpts:L_plantarum
   pep_c:L_plantarum + fru_e:L_plantarum -> pyr_c:L_plantarum + f1p_c:L_plantarum

742. FRUK:L_plantarum
   atp_c:L_plantarum + f1p_c:L_plantarum -> adp_c:L_plantarum + h_c:L_plantarum + fdp_c:L_plantarum

743. GALTpts:L_plantarum
   pep_c:L_plantarum + galt_e:L_plantarum -> pyr_c:L_plantarum + galt1p_c:L_plantarum

744. GAMpts:L_plantarum
   pep_c:L_plantarum + gam_e:L_plantarum -> pyr_c:L_plantarum + gam6p_c:L_plantarum

745. MANpts:L_plantarum
   pep_c:L_plantarum + man_e:L_plantarum -> pyr_c:L_plantarum + man6p_c:L_plantarum

746. MN6PP:L_plantarum
   h2o_c:L_plantarum + man6p_c:L_plantarum -> pi_c:L_plantarum + man_c:L_plantarum

747. HEX4:L_plantarum
   atp_c:L_plantarum + man_c:L_plantarum -> adp_c:L_plantarum + h_c:L_plantarum + man6p_c:L_plantarum

748. PMANM:L_plantarum
   man1p_c:L_plantarum <-> man6p_c:L_plantarum

749. MNLpts:L_plantarum
   pep_c:L_plantarum + mnl_e:L_plantarum -> pyr_c:L_plantarum + mnl1p_c:L_plantarum

750. SALCpts:L_plantarum
   pep_c:L_plantarum + salcn_e:L_plantarum -> pyr_c:L_plantarum + salcn6p_c:L_plantarum

751. S6PG:L_plantarum
   h2o_c:L_plantarum + salcn6p_c:L_plantarum -> 2hxmp_c:L_plantarum + g6p_c:L_plantarum

752. SUCpts:L_plantarum
   pep_c:L_plantarum + sucr_e:L_plantarum -> pyr_c:L_plantarum + suc6p_c:L_plantarum

753. TREpts:L_plantarum
   pep_c:L_plantarum + tre_e:L_plantarum -> pyr_c:L_plantarum + tre6p_c:L_plantarum

754. TRE6PH:L_plantarum
   h2o_c:L_plantarum + tre6p_c:L_plantarum -> glc__D_c:L_plantarum + g6p_c:L_plantarum

755. UAGCVT:L_plantarum
   pep_c:L_plantarum + uacgam_c:L_plantarum -> pi_c:L_plantarum + uaccg_c:L_plantarum

756. ILEabc:L_plantarum
   atp_c:L_plantarum + h2o_c:L_plantarum + ile__L_e:L_plantarum -> adp_c:L_plantarum + pi_c:L_plantarum + h_c:L_plantarum + ile__L_c:L_plantarum

757. INSH:L_plantarum
   h2o_c:L_plantarum + ins_c:L_plantarum -> hxan_c:L_plantarum + rib__D_c:L_plantarum

758. RBK:L_plantarum
   atp_c:L_plantarum + rib__D_c:L_plantarum -> adp_c:L_plantarum + h_c:L_plantarum + r5p_c:L_plantarum

759. R5PP:L_plantarum
   h2o_c:L_plantarum + r5p_c:L_plantarum -> pi_c:L_plantarum + rib__D_c:L_plantarum

760. RPI:L_plantarum
   r5p_c:L_plantarum <-> ru5p__D_c:L_plantarum

761. DB4PS:L_plantarum
   ru5p__D_c:L_plantarum -> h_c:L_plantarum + for_c:L_plantarum + db4p_c:L_plantarum

762. RPE:L_plantarum
   ru5p__D_c:L_plantarum <-> xu5p__D_c:L_plantarum

763. RBP4E:L_plantarum
   ru5p__L_c:L_plantarum <-> xu5p__D_c:L_plantarum

764. TKT1:L_plantarum
   r5p_c:L_plantarum + xu5p__D_c:L_plantarum <-> g3p_c:L_plantarum + s7p_c:L_plantarum

765. TKT2:L_plantarum
   e4p_c:L_plantarum + xu5p__D_c:L_plantarum <-> f6p_c:L_plantarum + g3p_c:L_plantarum

766. LACZ:L_plantarum
   h2o_c:L_plantarum + lcts_c:L_plantarum -> glc__D_c:L_plantarum + gal_c:L_plantarum

767. LEUabc:L_plantarum
   atp_c:L_plantarum + h2o_c:L_plantarum + leu__L_e:L_plantarum -> adp_c:L_plantarum + pi_c:L_plantarum + h_c:L_plantarum + leu__L_c:L_plantarum

768. LPLIPAL2E120:L_plantarum
   h2o_c:L_plantarum + 2agpe120_c:L_plantarum -> h_c:L_plantarum + ddca_c:L_plantarum + g3pe_c:L_plantarum

769. LPLIPAL2E140:L_plantarum
   h2o_c:L_plantarum + 2agpe140_c:L_plantarum -> h_c:L_plantarum + ttdca_c:L_plantarum + g3pe_c:L_plantarum

770. LPLIPAL2E180:L_plantarum
   h2o_c:L_plantarum + 2agpe180_c:L_plantarum -> h_c:L_plantarum + ocdca_c:L_plantarum + g3pe_c:L_plantarum

771. LPLIPAL2E181:L_plantarum
   h2o_c:L_plantarum + 2agpe181_c:L_plantarum -> h_c:L_plantarum + ocdcea_c:L_plantarum + g3pe_c:L_plantarum

772. LPLIPAL2G140:L_plantarum
   h2o_c:L_plantarum + 2agpg140_c:L_plantarum -> h_c:L_plantarum + ttdca_c:L_plantarum + g3pg_c:L_plantarum

773. LYSabc:L_plantarum
   atp_c:L_plantarum + h2o_c:L_plantarum + lys__L_e:L_plantarum -> adp_c:L_plantarum + pi_c:L_plantarum + h_c:L_plantarum + lys__L_c:L_plantarum

774. LYSt3pp:L_plantarum
   h_p:L_plantarum + lys__L_c:L_plantarum -> h_c:L_plantarum + lys__L_p:L_plantarum

775. LYSabcpp:L_plantarum
   atp_c:L_plantarum + h2o_c:L_plantarum + lys__L_p:L_plantarum -> adp_c:L_plantarum + pi_c:L_plantarum + h_c:L_plantarum + lys__L_c:L_plantarum

776. LYSt2pp:L_plantarum
   h_p:L_plantarum + lys__L_p:L_plantarum -> h_c:L_plantarum + lys__L_c:L_plantarum

777. MALT:L_plantarum
   h2o_c:L_plantarum + malt_c:L_plantarum -> 2 glc__D_c:L_plantarum

778. MALTabc:L_plantarum
   atp_c:L_plantarum + h2o_c:L_plantarum + malt_e:L_plantarum -> adp_c:L_plantarum + pi_c:L_plantarum + h_c:L_plantarum + malt_c:L_plantarum

779. MTI:L_plantarum
   tre_c:L_plantarum <-> malt_c:L_plantarum

780. MALTHPabc:L_plantarum
   atp_c:L_plantarum + h2o_c:L_plantarum + malthp_e:L_plantarum -> adp_c:L_plantarum + pi_c:L_plantarum + h_c:L_plantarum + malthp_c:L_plantarum

781. MLTG5:L_plantarum
   h2o_c:L_plantarum + malthp_c:L_plantarum -> glc__D_c:L_plantarum + malthx_c:L_plantarum

782. MLTG4:L_plantarum
   h2o_c:L_plantarum + malthx_c:L_plantarum -> glc__D_c:L_plantarum + maltpt_c:L_plantarum

783. MLTG3:L_plantarum
   h2o_c:L_plantarum + maltpt_c:L_plantarum -> glc__D_c:L_plantarum + maltttr_c:L_plantarum

784. MLTG2:L_plantarum
   h2o_c:L_plantarum + maltttr_c:L_plantarum -> glc__D_c:L_plantarum + malttr_c:L_plantarum

785. MLTG1:L_plantarum
   h2o_c:L_plantarum + malttr_c:L_plantarum -> glc__D_c:L_plantarum + malt_c:L_plantarum

786. METabc:L_plantarum
   atp_c:L_plantarum + h2o_c:L_plantarum + met__L_e:L_plantarum -> adp_c:L_plantarum + pi_c:L_plantarum + h_c:L_plantarum + met__L_c:L_plantarum

787. METGL:L_plantarum
   h2o_c:L_plantarum + met__L_c:L_plantarum -> nh4_c:L_plantarum + 2obut_c:L_plantarum + ch4s_c:L_plantarum

788. SHSL3:L_plantarum
   ch4s_c:L_plantarum + suchms_c:L_plantarum -> h_c:L_plantarum + succ_c:L_plantarum + met__L_c:L_plantarum

789. METOX2s:L_plantarum
   h2o2_c:L_plantarum + met__L_c:L_plantarum -> h2o_c:L_plantarum + metsox_R__L_c:L_plantarum

790. METSabc:L_plantarum
   atp_c:L_plantarum + h2o_c:L_plantarum + metox_e:L_plantarum -> adp_c:L_plantarum + pi_c:L_plantarum + h_c:L_plantarum + metox_c:L_plantarum

791. METSR_S1:L_plantarum
   trdrd_c:L_plantarum + metox_c:L_plantarum -> h2o_c:L_plantarum + met__L_c:L_plantarum + trdox_c:L_plantarum

792. METSRabc:L_plantarum
   atp_c:L_plantarum + h2o_c:L_plantarum + metox__R_e:L_plantarum -> adp_c:L_plantarum + pi_c:L_plantarum + h_c:L_plantarum + metox__R_c:L_plantarum

793. METSR_R1:L_plantarum
   trdrd_c:L_plantarum + metox__R_c:L_plantarum -> h2o_c:L_plantarum + met__L_c:L_plantarum + trdox_c:L_plantarum

794. MG2abc:L_plantarum
   atp_c:L_plantarum + h2o_c:L_plantarum + mg2_e:L_plantarum -> adp_c:L_plantarum + pi_c:L_plantarum + h_c:L_plantarum + mg2_c:L_plantarum

795. MG2uabcpp:L_plantarum
   atp_c:L_plantarum + h2o_c:L_plantarum + mg2_p:L_plantarum -> adp_c:L_plantarum + pi_c:L_plantarum + h_c:L_plantarum + mg2_c:L_plantarum

796. MI1PP:L_plantarum
   h2o_c:L_plantarum + mi1p__D_c:L_plantarum -> pi_c:L_plantarum + inost_c:L_plantarum

797. MLTG6:L_plantarum
   2 h2o_c:L_plantarum + dextrin_c:L_plantarum -> 2 glc__D_c:L_plantarum

798. MTHTHFSs:L_plantarum
   h2o_c:L_plantarum + mdhdhf_c:L_plantarum -> mththf_c:L_plantarum

799. NI2abcpp:L_plantarum
   atp_c:L_plantarum + h2o_c:L_plantarum + ni2_c:L_plantarum -> adp_c:L_plantarum + pi_c:L_plantarum + h_c:L_plantarum + ni2_p:L_plantarum

800. NI2tpp:L_plantarum
   ni2_p:L_plantarum -> ni2_c:L_plantarum

801. NMNHYD:L_plantarum
   h2o_c:L_plantarum + nmn_c:L_plantarum -> pi_c:L_plantarum + rnam_c:L_plantarum

802. RNMK:L_plantarum
   atp_c:L_plantarum + rnam_c:L_plantarum -> adp_c:L_plantarum + h_c:L_plantarum + nmn_c:L_plantarum

803. NTD10:L_plantarum
   h2o_c:L_plantarum + xmp_c:L_plantarum -> pi_c:L_plantarum + xtsn_c:L_plantarum

804. XTSNH:L_plantarum
   h2o_c:L_plantarum + xtsn_c:L_plantarum -> rib__D_c:L_plantarum + xan_c:L_plantarum

805. NTD11:L_plantarum
   h2o_c:L_plantarum + imp_c:L_plantarum -> pi_c:L_plantarum + ins_c:L_plantarum

806. NTD3:L_plantarum
   h2o_c:L_plantarum + dcmp_c:L_plantarum -> pi_c:L_plantarum + dcyt_c:L_plantarum

807. ADADir:L_plantarum
   atp_c:L_plantarum + dcyt_c:L_plantarum -> adp_c:L_plantarum + h_c:L_plantarum + dcmp_c:L_plantarum

808. NTD6:L_plantarum
   h2o_c:L_plantarum + damp_c:L_plantarum -> pi_c:L_plantarum + dad_2_c:L_plantarum

809. DADNK:L_plantarum
   atp_c:L_plantarum + dad_2_c:L_plantarum -> adp_c:L_plantarum + h_c:L_plantarum + damp_c:L_plantarum

810. NTP1:L_plantarum
   atp_c:L_plantarum + h2o_c:L_plantarum -> adp_c:L_plantarum + pi_c:L_plantarum + h_c:L_plantarum

811. NTP10:L_plantarum
   h2o_c:L_plantarum + itp_c:L_plantarum -> pi_c:L_plantarum + h_c:L_plantarum + idp_c:L_plantarum

812. NDPK9:L_plantarum
   atp_c:L_plantarum + idp_c:L_plantarum -> adp_c:L_plantarum + itp_c:L_plantarum

813. NTPP9:L_plantarum
   h2o_c:L_plantarum + itp_c:L_plantarum -> h_c:L_plantarum + ppi_c:L_plantarum + imp_c:L_plantarum

814. URIK3:L_plantarum
   uri_c:L_plantarum + itp_c:L_plantarum -> h_c:L_plantarum + idp_c:L_plantarum + ump_c:L_plantarum

815. NTP5:L_plantarum
   h2o_c:L_plantarum + ctp_c:L_plantarum -> pi_c:L_plantarum + h_c:L_plantarum + cdp_c:L_plantarum